One subsystem of Path2Models BMID000000142125, a genome-scale metabolic model of Blattabacterium sp. (Panesthia angustipennis spadica) str. BPAA: 19 reactions and 19 genes.
The model assigns no subsystems; reactions are grouped by the KEGG pathway of their KEGG reaction, so a group may be only a fragment of its pathway. Arrows are two-way because the pipeline did not curate directions.

1. D-fructose-1,6-bisphosphate D-glyceraldehyde-3-phosphate-lyase (glycerone-phosphate-forming), EC 4.1.2.13
   D-fructofuranose 1,6-bisphosphate(4-) ⇌ D-glyceraldehyde 3-phosphate + glycerone phosphate  (intracellular)
   Genes: BPAA_167

2. D-glyceraldehyde-3-phosphate:NAD+ oxidoreductase (phosphorylating), EC 1.2.1.12, 1.2.1.13, 1.2.1.59
   H(+) + NADH(2-) + 3-phosphonato-D-glyceroyl phosphate(4-) ⇌ D-glyceraldehyde 3-phosphate + NAD(+) + phosphate  (intracellular)
   Genes: BPAA_589

3. D-glyceraldehyde-3-phosphate aldose-ketose-isomerase, EC 5.3.1.1
   glycerone phosphate ⇌ D-glyceraldehyde 3-phosphate  (intracellular)
   Genes: BPAA_530

4. D-glyceraldehyde-3-phosphate:NADP+ oxidoreductase (phosphorylating), EC 1.2.1.13, 1.2.1.59
   H(+) + 3-phosphonato-D-glyceroyl phosphate(4-) + NADPH ⇌ NADP(+) + D-glyceraldehyde 3-phosphate + phosphate  (intracellular)
   Genes: BPAA_589

5. enzyme N6-(dihydrolipoyl)lysine:NAD+ oxidoreductase, EC 1.8.1.4
   H(+) + NADH(2-) + Enzyme N6-(lipoyl)lysine ⇌ dihydrolipoylprotein + NAD(+)  (intracellular)
   Genes: BPAA_421 or BPAA_487 or BPAA_005 or BPAA_043 or BPAA_044 or BPAA_197 or BPAA_535 or BPAA_536

6. acetyl-CoA:enzyme N6-(dihydrolipoyl)lysine S-acetyltransferase, EC 2.3.1.12
   dihydrolipoylprotein + acetyl-CoA(4-) ⇌ CoA + [Dihydrolipoyllysine-residue acetyltransferase] S-acetyldihydrolipoyllysine  (intracellular)
   Genes: BPAA_536 or BPAA_197 or BPAA_421 or BPAA_487 or BPAA_535

7. R03270, EC 1.2.4.1
   H(+) + [Dihydrolipoyllysine-residue acetyltransferase] S-acetyldihydrolipoyllysine + Thiamine diphosphate ⇌ 2-Hydroxyethyl-ThPP + Enzyme N6-(lipoyl)lysine  (intracellular)
   Genes: BPAA_197 or BPAA_535 or BPAA_421 or BPAA_487 or BPAA_536

8. pyruvate:thiamin diphosphate acetaldehydetransferase (decarboxylating), EC 1.2.4.1, 2.2.1.6, 4.1.1.1
   H(+) + H(+) + pyruvate + Thiamine diphosphate ⇌ CO(2) + 2-Hydroxyethyl-ThPP  (intracellular)
   Genes: BPAA_197 or BPAA_535 or BPAA_081 or BPAA_082 or BPAA_421 or BPAA_487 or BPAA_536

9. ATP:oxaloacetate carboxy-lyase (transphosphorylating;phosphoenolpyruvate-forming), EC 4.1.1.49
   CO(2) + ADP + phosphoenolpyruvate ⇌ ATP + oxaloacetate  (intracellular)
   Genes: BPAA_556

10. GTP:oxaloacetate carboxy-lyase (adding GTP;phosphoenolpyruvate-forming), EC 4.1.1.32
   H(+) + oxaloacetate + GTP ⇌ CO(2) + GDP(2-) + phosphoenolpyruvate  (intracellular)
   Genes: BPAA_556

11. pyruvate:ferredoxin 2-oxidoreductase (CoA-acetylating), EC 1.2.7.-, 1.2.7.1
   H(+) + CO(2) + reduced ferredoxin + acetyl-CoA(4-) ⇌ CoA + oxidized ferredoxin + pyruvate  (intracellular)
   Genes: BPAA_197 or BPAA_421 or BPAA_487 or BPAA_535 or BPAA_536

12. ATP:pyruvate 2-O-phosphotransferase, EC 2.7.1.40
   pyruvate + ATP ⇌ H(+) + ADP + phosphoenolpyruvate  (intracellular)
   Genes: BPAA_190

13. 2-phospho-D-glycerate hydro-lyase (phosphoenolpyruvate-forming), EC 4.2.1.11
   H2O + phosphoenolpyruvate ⇌ 2-phospho-D-glycerate  (intracellular)
   Genes: BPAA_373

14. 2-Phospho-D-glycerate 2,3-phosphomutase, EC 5.4.2.1, 5.4.2.4
   3-phospho-D-glycerate ⇌ 2-phospho-D-glycerate  (intracellular)
   Genes: BPAA_405

15. ITP:oxaloacetate carboxy-lyase (adding ITP; phosphoenolpyruvate-forming), EC 4.1.1.32, 4.1.1.49
   H(+) + CO(2) + phosphoenolpyruvate + IDP ⇌ ITP(3-) + oxaloacetate  (intracellular)
   Genes: BPAA_556

16. D-Fructose-1,6-bisphosphate 1-phosphohydrolase, EC 3.1.3.11
   H2O + D-fructofuranose 1,6-bisphosphate(4-) ⇌ beta-D-fructofuranose 6-phosphate(2-) + phosphate  (intracellular)
   Genes: BPAA_128

17. ATP:D-fructose-6-phosphate 1-phosphotransferase, EC 2.7.1.11
   H(+) + D-fructofuranose 1,6-bisphosphate(4-) + ADP ⇌ ATP + beta-D-fructofuranose 6-phosphate(2-)  (intracellular)
   Genes: BPAA_128

18. ADP:D-fructose-6-phosphate 1-phosphotransferase, EC 2.7.1.146
   H(+) + AMP + D-fructofuranose 1,6-bisphosphate(4-) ⇌ ADP + beta-D-fructofuranose 6-phosphate(2-)  (intracellular)
   Genes: BPAA_128

19. ATP:3-phospho-D-glycerate 1-phosphotransferase, EC 2.7.2.3
   3-phosphonato-D-glyceroyl phosphate(4-) + ADP ⇌ 3-phospho-D-glycerate + ATP  (intracellular)
   Genes: BPAA_350

Subsystem: Glycolysis / Gluconeogenesis